# beta-Alanine metabolism - Pandoraea pnomenusa 3kgm
KEGG pathway ppk00410
Organism: Pandoraea pnomenusa 3kgm (Prokaryotes > Bacteria > Betaproteobacteria > Pandoraea)
Genes are placed on KEGG's reference pathway by orthology. The organism may not use every step.
Class: Metabolism > Metabolism of other amino acids

Reactions
  Propenoyl-CoA <=> 3-Hydroxypropionyl-CoA. 3-Hydroxypropionyl-CoA <=> Propenoyl-CoA + H2O (R03045, EC 4.2.1.17). Catalysed by enoyl-CoA hydratase: U875_01425.
  3-Oxopropanoate => Acetyl-CoA. 3-Oxopropanoate + CoA + NAD+ <=> Acetyl-CoA + CO2 + NADH + H+ (R00705, EC 1.2.1.18, 1.2.1.27). Catalysed by malonate-semialdehyde dehydrogenase (acetylating) / methylmalonate-semialdehyde dehydrogenase: U875_03045, U875_22175, U875_23765.
  3-Oxopropanoate => Acetyl-CoA. 3-Oxopropanoate + CoA + NADP+ <=> Acetyl-CoA + CO2 + NADPH + H+ (R00706, EC 1.2.1.18). Catalysed by malonate-semialdehyde dehydrogenase (acetylating) / methylmalonate-semialdehyde dehydrogenase: U875_03045, U875_22175, U875_23765.
  3-Oxopropanoate <=> beta-Alanine. L-Alanine + 3-Oxopropanoate <=> Pyruvate + beta-Alanine (R00907, EC 2.6.1.18). Catalysed by beta-alanine--pyruvate transaminase: U875_22180.
  beta-Alanine => Pantothenate. ATP + (R)-Pantoate + beta-Alanine <=> AMP + Diphosphate + Pantothenate (R02473, EC 6.3.2.1). Catalysed by pantoate--beta-alanine ligase: U875_17555.
  L-Aspartate => beta-Alanine. L-Aspartate <=> beta-Alanine + CO2 (R00489, EC 4.1.1.11). Catalysed by aspartate 1-decarboxylase: U875_17560.
  Malonyl-CoA => Acetyl-CoA. Malonyl-CoA <=> Acetyl-CoA + CO2 (R00233, EC 4.1.1.9). Catalysed by malonyl-CoA decarboxylase: U875_17805.
  5,6-Dihydrouracil <=> 3-Ureidopropionate. 5,6-Dihydrouracil + H2O <=> 3-Ureidopropionate (R02269, EC 3.5.2.2). Catalysed by dihydropyrimidinase: U875_05235, U875_16865, U875_19860.
  3-Ureidopropionate <=> beta-Alanine. 3-Ureidopropionate + H2O <=> beta-Alanine + CO2 + Ammonia (R00905, EC 3.5.1.6). Catalysed by beta-ureidopropionase / N-carbamoyl-L-amino-acid hydrolase: U875_08625, U875_15955, U875_20595, U875_23085.
  3-Aminopropanal => beta-Alanine. 3-Aminopropanal + NAD+ + H2O <=> beta-Alanine + NADH + H+ (R00904, EC 1.2.1.3). Catalysed by aldehyde dehydrogenase (NAD+): U875_06845, U875_12615, U875_17435.
  4-Aminobutyraldehyde => 4-Aminobutanoate. 4-Aminobutyraldehyde + NAD+ + H2O <=> 4-Aminobutanoate + NADH + H+ (R02549, EC 1.2.1.3). Catalysed by aldehyde dehydrogenase (NAD+): U875_06845, U875_12615, U875_17435.
